Transport, Endoplasmic Reticular in Homo sapiens
Subsystem of Aedes_orthofinder_Recon3D (natJimenez/eukaryo_methods), a genome-scale metabolic model of Homo sapiens. It holds 23 reactions and 8 genes.
The model file names no subsystems; reactions are grouped by the subsystem or pathway that their identifiers have in BiGG, VMH, KEGG or MetaCyc, so a group may be only a fragment of its pathway.

reaction | equation | compartment | EC | gene rule | PMID
Acetyl-coa transport | Acetyl-CoA [cytosol] <=> Acetyl-CoA [endoplasmic reticulum] | several | - | 5574335 | -
Ceramide transport protein | Ceramide (homo sapiens) [cytosol] <=> Ceramide (homo sapiens) [endoplasmic reticulum] | several | - | 5578261 | -
Ceramide transport protein | Glucocerebroside (homo sapiens) [cytosol] <=> Glucocerebroside (homo sapiens) [endoplasmic reticulum] | several | - | 5578261 | -
ATP-binding Cassette (ABC) TCDB:3.A.1.208.8 | 2-[(4R)-4-[(1S,2S,5R,7R,10R,11S,14R,15R)-2,15-dimethyl-5-(sulfonatooxy)tetracyclo[8.7.0.0^{2,7}.0^{11,15}]heptadecan-14-yl]pentanamido]ethane-1-sulfonate [cytosol] + ATP [cytosol] + H2O [cytosol] => 2-[(4R)-4-[(1S,2S,5R,7R,10R,11S,14R,15R)-2,15-dimethyl-5-(sulfonatooxy)tetracyclo[8.7.0.0^{2,7}.0^{11,15}]heptadecan-14-yl]pentanamido]ethane-1-sulfonate [extracellular space] + ADP [cytosol] + H+ [cytosol] + Phosphate [cytosol] | several | - | 5565387 | -
Carnitine O-Acetyltransferase | CoA + Stearoylcarnitine <=> L-Carnitine + Stearoyl-CoA (n-C18:0CoA) | endoplasmic reticulum | - | 5574713 | -
Carnitine O-Acetyltransferase | CoA + Octadecenoyl carnitine <=> L-Carnitine + Octadecenoyl-CoA (n-C18:1CoA) | endoplasmic reticulum | - | 5574713 | -
HMR 2851 | Docosanoylcarnitine [endoplasmic reticulum] + L-Carnitine [cytosol] <=> Docosanoylcarnitine [cytosol] + L-Carnitine [endoplasmic reticulum] | several | - | 5576289 | -
Carnitine O-Acetyltransferase | Octadecatrienoylcarnitine + CoA <=> L-Carnitine + Alpha-Linolenoyl-CoA | endoplasmic reticulum | - | 5574713 | -
HMR 2861 | L-Carnitine [endoplasmic reticulum] + Stearidonyl carnitine [cytosol] <=> L-Carnitine [cytosol] + Stearidonyl carnitine [endoplasmic reticulum] | several | - | 5576289 | -
HMR 2865 | L-Carnitine [endoplasmic reticulum] + Timnodonyl carnitine [cytosol] <=> L-Carnitine [cytosol] + Timnodonyl carnitine [endoplasmic reticulum] | several | - | 5576289 | -
HMR 2884 | L-Carnitine [cytosol] + Gamma-linolenyl carnitine [endoplasmic reticulum] <=> L-Carnitine [endoplasmic reticulum] + Gamma-linolenyl carnitine [cytosol] | several | - | 5576289 | -
Carnitine O-Acetyltransferase | CoA + Gamma-linolenyl carnitine <=> L-Carnitine + Gamma-linolenoyl-CoA | endoplasmic reticulum | - | 5574713 | -
HMR 2888 | L-Carnitine [cytosol] + Dihomo-gamma-linolenyl carnitine [endoplasmic reticulum] <=> L-Carnitine [endoplasmic reticulum] + Dihomo-gamma-linolenyl carnitine [cytosol] | several | - | 5576289 | -
Mitochondrial Carrier (MC) TCDB:2.A.29.8.3 | O Acetylcarnitine [endoplasmic reticulum] + L-Carnitine [cytosol] <=> O Acetylcarnitine [cytosol] + L-Carnitine [endoplasmic reticulum] | several | - | 110676327 | -
HMR 2817 | L-Carnitine [cytosol] + Stearoylcarnitine [endoplasmic reticulum] <=> L-Carnitine [endoplasmic reticulum] + Stearoylcarnitine [cytosol] | several | - | 5576289 | -
HMR 2821 | L-Carnitine [cytosol] + Octadecenoyl carnitine [endoplasmic reticulum] <=> L-Carnitine [endoplasmic reticulum] + Octadecenoyl carnitine [cytosol] | several | - | 5576289 | -
Carnitine O-Acetyltransferase | Docosanoylcarnitine + CoA <=> L-Carnitine + Docosanoyl Coenzyme A | endoplasmic reticulum | - | 5574713 | -
HMR 2857 | Octadecatrienoylcarnitine [endoplasmic reticulum] + L-Carnitine [cytosol] <=> Octadecatrienoylcarnitine [cytosol] + L-Carnitine [endoplasmic reticulum] | several | - | 5576289 | -
Carnitine O-Acetyltransferase | L-Carnitine + Stearidonyl coenzyme A <=> CoA + Stearidonyl carnitine | endoplasmic reticulum | - | 5574713 | -
Carnitine O-Acetyltransferase | L-Carnitine + Timnodonyl coenzyme A <=> CoA + Timnodonyl carnitine | endoplasmic reticulum | - | 5574713 | -
Carnitine O-Acetyltransferase | CoA + Dihomo-gamma-linolenyl carnitine <=> L-Carnitine + Dihomo-gamma-linolenyl coenzyme A | endoplasmic reticulum | - | 5574713 | -
Drug/Metabolite Transporter (DMT) TCDB:2.A.7.12.7 | UDP-N-acetyl-D-glucosamine [cytosol] + UMP [endoplasmic reticulum] => UDP-N-acetyl-D-glucosamine [endoplasmic reticulum] + UMP [cytosol] | several | - | 5578291 | -
UDPGlcA endoplasmic reticulum transport via UMP antiport | UDP-D-glucuronate [endoplasmic reticulum] + UMP [cytosol] <=> UDP-D-glucuronate [cytosol] + UMP [endoplasmic reticulum] | several | - | 5564902 | -